Cardiolipin Biosynthesis CL(8:0/15:0/18:2(9Z,11Z)/18:2(9Z,11Z)) (SMP0677943)

Organism: Rattus norvegicus
Category: Metabolite Pathway / Metabolic
Propagated by homology from SMP0231730

Summary:
Cardiolipin (CL) is an important component of the inner mitochondrial membrane where it constitutes about 20% of the total lipid composition. It is essential for the optimal function of numerous enzymes that are involved in mitochondrial energy metabolism (Wikipedia). Cardiolipin biosynthesis occurs mainly in the mitochondria, but there also exists an alternative synthesis route for CDP-diacylglycerol that takes place in the endoplasmic reticulum. This second route may supplement this pathway. All membrane-localized enzymes are coloured dark green in the image. First, dihydroxyacetone phosphate (or glycerone phosphate) from glycolysis is used by the cytosolic enzyme glycerol-3-phosphate dehydrogenase [NAD(+)] to synthesize sn-glycerol 3-phosphate. Second, the mitochondrial outer membrane enzyme glycerol-3-phosphate acyltransferase esterifies an acyl-group to the sn-1 position of sn-glycerol 3-phosphate to form 1-acyl-sn-glycerol 3-phosphate (lysophosphatidic acid or LPA). Third, the enzyme 1-acyl-sn-glycerol-3-phosphate acyltransferase converts LPA into phosphatidic acid (PA or 1,2-diacyl-sn-glycerol 3-phosphate) by esterifying an acyl-group to the sn-2 position of the glycerol backbone. PA is then transferred to the inner mitochondrial membrane to continue cardiolipin synthesis. Fourth, magnesium-dependent phosphatidate cytidylyltransferase catalyzes the conversion of PA into CDP-diacylglycerol. Fifth, CDP-diacylglycerol--glycerol-3-phosphate 3-phosphatidyltransferase synthesizes phosphatidylglycerophosphate (PGP). Sixth, phosphatidylglycerophosphatase and protein-tyrosine phosphatase dephosphorylates PGP to form phosphatidylglycerol (PG). Last, cardiolipin synthase catalyzes the synthesis of cardiolipin by transferring a phosphatidyl group from a second CDP-diacylglycerol to PG. It requires a divalent metal cation cofactor.

References:
PMID 15057822, PMID 22673903, PMID 15489334, PMID 15632090